One subsystem of Path2Models BMID000000142477, a genome-scale metabolic model of Sulfolobus islandicus (strain REY15A): 9 reactions and 6 genes.
The model assigns no subsystems; reactions are grouped by the KEGG pathway of their KEGG reaction, so a group may be only a fragment of its pathway. Arrows are two-way because the pipeline did not curate directions.

1. R07763, EC 1.1.1.100
   H(+) + 3-Oxostearoyl-[acp] + NADPH <=> 3-Hydroxyoctadecanoyl-[acp] + NADP(+)  (intracellular)
   Genes: SIRE_RS00420 or SIRE_RS00490 or SIRE_RS01490 or SIRE_RS05630 or fabG

2. (3R)-3-Hydroxypalmitoyl-[acyl-carrier-protein]:NADP+ oxidoreductase, EC 1.1.1.100, 2.3.1.85, 2.3.1.86
   H(+) + 3-oxopalmitoyl-[acyl-carrier protein] + NADPH <=> (3R)-3-Hydroxypalmitoyl-[acyl-carrier protein] + NADP(+)  (intracellular)
   Genes: SIRE_RS00420 or SIRE_RS00490 or SIRE_RS01490 or SIRE_RS05630 or fabG

3. (3R)-3-Hydroxytetradecanoyl-[acyl-carrier-protein]:NADP+ oxidoreductase, EC 1.1.1.100, 2.3.1.85, 2.3.1.86
   H(+) + 3-Oxotetradecanoyl-[acp] + NADPH <=> (3R)-3-Hydroxytetradecanoyl-[acyl-carrier protein] + NADP(+)  (intracellular)
   Genes: SIRE_RS00420 or SIRE_RS00490 or SIRE_RS01490 or SIRE_RS05630 or fabG

4. (3R)-3-Hydroxydodecanoyl-[acyl-carrier-protein]:NADP+ oxidoreductase, EC 1.1.1.100, 2.3.1.85, 2.3.1.86
   H(+) + 3-Oxododecanoyl-[acp] + NADPH <=> (R)-3-Hydroxydodecanoyl-[acp] + NADP(+)  (intracellular)
   Genes: SIRE_RS00420 or SIRE_RS00490 or SIRE_RS01490 or SIRE_RS05630 or fabG

5. (3R)-3-Hydroxydecanoyl-[acyl-carrier-protein]:NADP+ oxidoreductase, EC 1.1.1.100, 2.3.1.85, 2.3.1.86
   H(+) + 3-Oxodecanoyl-[acp] + NADPH <=> (3R)-3-Hydroxydecanoyl-[acyl-carrier protein] + NADP(+)  (intracellular)
   Genes: SIRE_RS00420 or SIRE_RS00490 or SIRE_RS01490 or SIRE_RS05630 or fabG

6. (3R)-3-Hydroxyoctanoyl-[acyl-carrier-protein]:NADP+ oxidoreductase, EC 1.1.1.100, 2.3.1.85, 2.3.1.86
   H(+) + 3-Oxooctanoyl-[acp] + NADPH <=> (3R)-3-Hydroxyoctanoyl-[acyl-carrier protein] + NADP(+)  (intracellular)
   Genes: SIRE_RS00420 or SIRE_RS00490 or SIRE_RS01490 or SIRE_RS05630 or fabG

7. (3R)-3-Hydroxyhexanoyl-[acyl-carrier-protein]:NADP+ oxidoreductase, EC 1.1.1.100, 2.3.1.85, 2.3.1.86
   H(+) + 3-Oxohexanoyl-[acp] + NADPH <=> (R)-3-Hydroxyhexanoyl-[acp] + NADP(+)  (intracellular)
   Genes: SIRE_RS00420 or SIRE_RS00490 or SIRE_RS01490 or SIRE_RS05630 or fabG

8. (3R)-3-Hydroxybutanoyl-[acyl-carrier protein]:NADP+ oxidoreductase, EC 1.1.1.100, 2.3.1.85, 2.3.1.86
   H(+) + acetoacetyl-[acyl-carrier protein] + NADPH <=> NADP(+) + (3R)-3-Hydroxybutanoyl-[acyl-carrier protein]  (intracellular)
   Genes: SIRE_RS00420 or SIRE_RS00490 or SIRE_RS01490 or SIRE_RS05630 or fabG

9. Palmitate:CoA ligase (AMP-forming), EC 6.2.1.12, 6.2.1.3
   diphosphate(3-) + AMP + palmitoyl-CoA <=> palmitate + CoA + ATP  (intracellular)
   Genes: SIRE_RS11090

Genes: SIRE_RS00420, SIRE_RS00490, SIRE_RS01490, SIRE_RS05630, fabG, SIRE_RS11090

Subsystem: Fatty acid biosynthesis